# Fatty acid metabolism - Scheffersomyces stipitis
KEGG pathway pic01212
Organism: Scheffersomyces stipitis (Eukaryotes > Fungi > Ascomycetes > Pichiomycetes)
Derived from the reference map by orthology, which does not show that the pathway is active here.
Class: Pathway map

[Fatty acid biosynthesis, elongation (module M00083, complete in this genome)]
1) Acetyl-[acyl-carrier protein] + Malonyl-[acyl-carrier protein] => Acetoacetyl-[acp]. Acetyl-[acyl-carrier protein] + Malonyl-[acyl-carrier protein] <=> Acetoacetyl-[acp] + CO2 + Acyl-carrier protein (R04355, EC 2.3.1.179, 2.3.1.86). Catalysed by fatty acid synthase subunit alpha, fungi type: FAS2 (PICST_80966); 3-oxoacyl-[acyl-carrier-protein] synthase II: CEM1 (PICST_64208).
2) Acetoacetyl-[acp] => (3R)-3-Hydroxybutanoyl-[acyl-carrier protein]. (3R)-3-Hydroxybutanoyl-[acyl-carrier protein] + NADP+ <=> Acetoacetyl-[acp] + NADPH + H+ (R04533, EC 1.1.1.100, 2.3.1.86). Catalysed by 3-oxoacyl-[acyl-carrier protein] reductase: OAR1 (PICST_49034); fatty acid synthase subunit alpha, fungi type: FAS2.
3) (3R)-3-Hydroxybutanoyl-[acyl-carrier protein] => But-2-enoyl-[acyl-carrier protein]. (3R)-3-Hydroxybutanoyl-[acyl-carrier protein] <=> But-2-enoyl-[acyl-carrier protein] + H2O (R04428, EC 2.3.1.86, 4.2.1.-). Catalysed by fatty acid synthase subunit beta, fungi type: FAS1 (PICST_85125); 3-hydroxyacyl-thioester dehydratase, fungi type: PICST_58974.
4) But-2-enoyl-[acyl-carrier protein] => Butyryl-[acp]. Butyryl-[acp] + NADP+ <=> But-2-enoyl-[acyl-carrier protein] + NADPH + H+ (R04430, EC 2.3.1.86, 1.3.1.-). Catalysed by fatty acid synthase subunit beta, fungi type: FAS1; mitochondrial enoyl-[acyl-carrier protein] reductase / trans-2-enoyl-CoA reductase: ETR2 (PICST_34892), ETR1 (PICST_53084).
5) Butyryl-[acp] + Malonyl-[acyl-carrier protein] => 3-Oxohexanoyl-[acp]. Butyryl-[acp] + Malonyl-[acyl-carrier protein] <=> 3-Oxohexanoyl-[acp] + CO2 + Acyl-carrier protein (R04952, EC 2.3.1.179, 2.3.1.86). Catalysed by fatty acid synthase subunit alpha, fungi type: FAS2; 3-oxoacyl-[acyl-carrier-protein] synthase II: CEM1.
6) 3-Oxohexanoyl-[acp] => (3R)-3-Hydroxyhexanoyl-[acyl-carrier protein]. (3R)-3-Hydroxyhexanoyl-[acyl-carrier protein] + NADP+ <=> 3-Oxohexanoyl-[acp] + NADPH + H+ (R04953, EC 1.1.1.100, 2.3.1.86). Catalysed by 3-oxoacyl-[acyl-carrier protein] reductase: OAR1; fatty acid synthase subunit alpha, fungi type: FAS2.
7) (3R)-3-Hydroxyhexanoyl-[acyl-carrier protein] => trans-Hex-2-enoyl-[acp]. (3R)-3-Hydroxyhexanoyl-[acyl-carrier protein] <=> trans-Hex-2-enoyl-[acp] + H2O (R04954, EC 2.3.1.86, 4.2.1.-). Catalysed by fatty acid synthase subunit beta, fungi type: FAS1; 3-hydroxyacyl-thioester dehydratase, fungi type: PICST_58974.
8) trans-Hex-2-enoyl-[acp] => Hexanoyl-[acp]. Hexanoyl-[acp] + NADP+ <=> trans-Hex-2-enoyl-[acp] + NADPH + H+ (R04956, EC 2.3.1.86, 1.3.1.-). Catalysed by fatty acid synthase subunit beta, fungi type: FAS1; mitochondrial enoyl-[acyl-carrier protein] reductase / trans-2-enoyl-CoA reductase: ETR2, ETR1.
9) Hexanoyl-[acp] + Malonyl-[acyl-carrier protein] => 3-Oxooctanoyl-[acp]. Hexanoyl-[acp] + Malonyl-[acyl-carrier protein] <=> 3-Oxooctanoyl-[acp] + CO2 + Acyl-carrier protein (R04957, EC 2.3.1.179, 2.3.1.86). Catalysed by fatty acid synthase subunit alpha, fungi type: FAS2; 3-oxoacyl-[acyl-carrier-protein] synthase II: CEM1.
10) 3-Oxooctanoyl-[acp] => (3R)-3-Hydroxyoctanoyl-[acyl-carrier protein]. (3R)-3-Hydroxyoctanoyl-[acyl-carrier protein] + NADP+ <=> 3-Oxooctanoyl-[acp] + NADPH + H+ (R04536, EC 1.1.1.100, 2.3.1.86). Catalysed by 3-oxoacyl-[acyl-carrier protein] reductase: OAR1; fatty acid synthase subunit alpha, fungi type: FAS2.
11) (3R)-3-Hydroxyoctanoyl-[acyl-carrier protein] => trans-Oct-2-enoyl-[acp]. (3R)-3-Hydroxyoctanoyl-[acyl-carrier protein] <=> trans-Oct-2-enoyl-[acp] + H2O (R04537, EC 2.3.1.86, 4.2.1.-). Catalysed by fatty acid synthase subunit beta, fungi type: FAS1; 3-hydroxyacyl-thioester dehydratase, fungi type: PICST_58974.
12) trans-Oct-2-enoyl-[acp] => Octanoyl-[acp]. Octanoyl-[acp] + NADP+ <=> trans-Oct-2-enoyl-[acp] + NADPH + H+ (R04959, EC 2.3.1.86, 1.3.1.-). Catalysed by fatty acid synthase subunit beta, fungi type: FAS1; mitochondrial enoyl-[acyl-carrier protein] reductase / trans-2-enoyl-CoA reductase: ETR2, ETR1.
13) Octanoyl-[acp] + Malonyl-[acyl-carrier protein] => 3-Oxodecanoyl-[acp]. Octanoyl-[acp] + Malonyl-[acyl-carrier protein] <=> 3-Oxodecanoyl-[acp] + CO2 + Acyl-carrier protein (R04960, EC 2.3.1.179, 2.3.1.86). Catalysed by fatty acid synthase subunit alpha, fungi type: FAS2; 3-oxoacyl-[acyl-carrier-protein] synthase II: CEM1.
14) 3-Oxodecanoyl-[acp] => (3R)-3-Hydroxydecanoyl-[acyl-carrier protein]. (3R)-3-Hydroxydecanoyl-[acyl-carrier protein] + NADP+ <=> 3-Oxodecanoyl-[acp] + NADPH (R04534, EC 1.1.1.100, 2.3.1.86). Catalysed by 3-oxoacyl-[acyl-carrier protein] reductase: OAR1; fatty acid synthase subunit alpha, fungi type: FAS2.
15) (3R)-3-Hydroxydecanoyl-[acyl-carrier protein] => trans-Dec-2-enoyl-[acp]. (3R)-3-Hydroxydecanoyl-[acyl-carrier protein] <=> trans-Dec-2-enoyl-[acp] + H2O (R04535, EC 2.3.1.86, 4.2.1.-). Catalysed by fatty acid synthase subunit beta, fungi type: FAS1; 3-hydroxyacyl-thioester dehydratase, fungi type: PICST_58974.
16) trans-Dec-2-enoyl-[acp] => Decanoyl-[acp]. Decanoyl-[acp] + NADP+ <=> trans-Dec-2-enoyl-[acp] + NADPH + H+ (R04962, EC 2.3.1.86, 1.3.1.-). Catalysed by fatty acid synthase subunit beta, fungi type: FAS1; mitochondrial enoyl-[acyl-carrier protein] reductase / trans-2-enoyl-CoA reductase: ETR2, ETR1.
17) Decanoyl-[acp] + Malonyl-[acyl-carrier protein] => 3-Oxododecanoyl-[acp]. Decanoyl-[acp] + Malonyl-[acyl-carrier protein] <=> 3-Oxododecanoyl-[acp] + CO2 + Acyl-carrier protein (R04963, EC 2.3.1.179, 2.3.1.86). Catalysed by fatty acid synthase subunit alpha, fungi type: FAS2; 3-oxoacyl-[acyl-carrier-protein] synthase II: CEM1.
18) 3-Oxododecanoyl-[acp] => (3R)-3-Hydroxydodecanoyl-[acyl-carrier protein]. (3R)-3-Hydroxydodecanoyl-[acyl-carrier protein] + NADP+ <=> 3-Oxododecanoyl-[acp] + NADPH + H+ (R04964, EC 1.1.1.100, 2.3.1.86). Catalysed by 3-oxoacyl-[acyl-carrier protein] reductase: OAR1; fatty acid synthase subunit alpha, fungi type: FAS2.
19) (3R)-3-Hydroxydodecanoyl-[acyl-carrier protein] => trans-Dodec-2-enoyl-[acp]. (3R)-3-Hydroxydodecanoyl-[acyl-carrier protein] <=> trans-Dodec-2-enoyl-[acp] + H2O (R04965, EC 2.3.1.86, 4.2.1.-). Catalysed by fatty acid synthase subunit beta, fungi type: FAS1; 3-hydroxyacyl-thioester dehydratase, fungi type: PICST_58974.
20) trans-Dodec-2-enoyl-[acp] => Dodecanoyl-[acyl-carrier protein]. Dodecanoyl-[acyl-carrier protein] + NADP+ <=> trans-Dodec-2-enoyl-[acp] + NADPH + H+ (R04725, EC 2.3.1.86, 1.3.1.-). Catalysed by fatty acid synthase subunit beta, fungi type: FAS1; mitochondrial enoyl-[acyl-carrier protein] reductase / trans-2-enoyl-CoA reductase: ETR2, ETR1.
21) Dodecanoyl-[acyl-carrier protein] + Malonyl-[acyl-carrier protein] => 3-Oxotetradecanoyl-[acp]. Dodecanoyl-[acyl-carrier protein] + Malonyl-[acyl-carrier protein] <=> 3-Oxotetradecanoyl-[acp] + CO2 + Acyl-carrier protein (R04726, EC 2.3.1.179, 2.3.1.86). Catalysed by fatty acid synthase subunit alpha, fungi type: FAS2; 3-oxoacyl-[acyl-carrier-protein] synthase II: CEM1.
22) 3-Oxotetradecanoyl-[acp] => (3R)-3-Hydroxytetradecanoyl-[acyl-carrier protein]. (3R)-3-Hydroxytetradecanoyl-[acyl-carrier protein] + NADP+ <=> 3-Oxotetradecanoyl-[acp] + NADPH + H+ (R04566, EC 1.1.1.100, 2.3.1.86). Catalysed by 3-oxoacyl-[acyl-carrier protein] reductase: OAR1; fatty acid synthase subunit alpha, fungi type: FAS2.
23) (3R)-3-Hydroxytetradecanoyl-[acyl-carrier protein] => trans-Tetradec-2-enoyl-[acp]. (3R)-3-Hydroxytetradecanoyl-[acyl-carrier protein] <=> trans-Tetradec-2-enoyl-[acp] + H2O (R04568, EC 2.3.1.86, 4.2.1.-). Catalysed by fatty acid synthase subunit beta, fungi type: FAS1; 3-hydroxyacyl-thioester dehydratase, fungi type: PICST_58974.
24) trans-Tetradec-2-enoyl-[acp] => Tetradecanoyl-[acp]. Tetradecanoyl-[acp] + NADP+ <=> trans-Tetradec-2-enoyl-[acp] + NADPH + H+ (R04967, EC 2.3.1.86, 1.3.1.-). Catalysed by fatty acid synthase subunit beta, fungi type: FAS1; mitochondrial enoyl-[acyl-carrier protein] reductase / trans-2-enoyl-CoA reductase: ETR2, ETR1.
25) Tetradecanoyl-[acp] + Malonyl-[acyl-carrier protein] => 3-Oxohexadecanoyl-[acp]. Tetradecanoyl-[acp] + Malonyl-[acyl-carrier protein] <=> 3-Oxohexadecanoyl-[acp] + CO2 + Acyl-carrier protein (R04968, EC 2.3.1.179, 2.3.1.86). Catalysed by fatty acid synthase subunit alpha, fungi type: FAS2; 3-oxoacyl-[acyl-carrier-protein] synthase II: CEM1.
26) 3-Oxohexadecanoyl-[acp] => (3R)-3-Hydroxypalmitoyl-[acyl-carrier protein]. (3R)-3-Hydroxypalmitoyl-[acyl-carrier protein] + NADP+ <=> 3-Oxohexadecanoyl-[acp] + NADPH + H+ (R04543, EC 1.1.1.100, 2.3.1.86). Catalysed by 3-oxoacyl-[acyl-carrier protein] reductase: OAR1; fatty acid synthase subunit alpha, fungi type: FAS2.
27) (3R)-3-Hydroxypalmitoyl-[acyl-carrier protein] => trans-Hexadec-2-enoyl-[acp]. (3R)-3-Hydroxypalmitoyl-[acyl-carrier protein] <=> trans-Hexadec-2-enoyl-[acp] + H2O (R04544, EC 2.3.1.86, 4.2.1.-). Catalysed by fatty acid synthase subunit beta, fungi type: FAS1; 3-hydroxyacyl-thioester dehydratase, fungi type: PICST_58974.
28) trans-Hexadec-2-enoyl-[acp] => Hexadecanoyl-[acp]. Hexadecanoyl-[acp] + NADP+ <=> trans-Hexadec-2-enoyl-[acp] + NADPH + H+ (R04970, EC 2.3.1.86, 1.3.1.-). Catalysed by fatty acid synthase subunit beta, fungi type: FAS1; mitochondrial enoyl-[acyl-carrier protein] reductase / trans-2-enoyl-CoA reductase: ETR2, ETR1.

[Fatty acid biosynthesis, initiation (module M00082, complete in this genome)]
1) Acetyl-CoA => Malonyl-CoA. ATP + Acetyl-CoA + HCO3- <=> ADP + Orthophosphate + Malonyl-CoA (R00742, EC 6.4.1.2). Catalysed by acetyl-CoA carboxylase / biotin carboxylase 1: ACC1 (PICST_81158).
2) Malonyl-CoA => Malonyl-[acyl-carrier protein]. Malonyl-CoA + Acyl-carrier protein <=> CoA + Malonyl-[acyl-carrier protein] (R01626, EC 2.3.1.39, 2.3.1.86). Catalysed by [acyl-carrier-protein] S-malonyltransferase: MCT1 (PICST_65214); fatty acid synthase subunit beta, fungi type: FAS1.
3) From the substrate of step 1: Acetyl-CoA => Acetyl-[acyl-carrier protein]. Acetyl-CoA + Acyl-carrier protein <=> CoA + Acetyl-[acyl-carrier protein] (R01624, EC 2.3.1.86). Catalysed by fatty acid synthase subunit beta, fungi type: FAS1.
4) Acetyl-[acyl-carrier protein] + Malonyl-[acyl-carrier protein] => Acetoacetyl-[acp]. Reaction R04355 (FAS2, CEM1), as in step 1 of module M00083.

[beta-Oxidation (module M00087, partly present)]
1) Palmitoyl-CoA => trans-Hexadec-2-enoyl-CoA. Palmitoyl-CoA + FAD <=> trans-Hexadec-2-enoyl-CoA + FADH2 (R01279, EC 1.3.3.6, 1.3.8.7). Catalysed by acyl-CoA oxidase: ACOX2 (PICST_39759), POX1 (PICST_75424); acyl-CoA dehydrogenase: ACD99 (PICST_33103).
2) trans-Hexadec-2-enoyl-CoA <=> (S)-3-Hydroxyhexadecanoyl-CoA. Reaction R04738. No gene is listed for this step.
3) (S)-3-Hydroxyhexadecanoyl-CoA <=> 3-Oxopalmitoyl-CoA. Reaction R04737. No gene is listed for this step.
4) 3-Oxopalmitoyl-CoA <=> Tetradecanoyl-CoA + Acetyl-CoA. Tetradecanoyl-CoA + Acetyl-CoA <=> CoA + 3-Oxopalmitoyl-CoA (R03991, EC 2.3.1.16). Catalysed by acetyl-CoA acyltransferase 1: POT13 (PICST_55180), POT11 (PICST_79854).
5) Tetradecanoyl-CoA => trans-Tetradec-2-enoyl-CoA. Tetradecanoyl-CoA + FAD <=> trans-Tetradec-2-enoyl-CoA + FADH2 (R03990, EC 1.3.3.6, 1.3.8.7). Catalysed by acyl-CoA oxidase: ACOX2, POX1; acyl-CoA dehydrogenase: ACD99.
6) trans-Tetradec-2-enoyl-CoA <=> (S)-3-Hydroxytetradecanoyl-CoA. Reaction R04740. No gene is listed for this step.
7) (S)-3-Hydroxytetradecanoyl-CoA <=> 3-Oxotetradecanoyl-CoA. Reaction R04739. No gene is listed for this step.
8) 3-Oxotetradecanoyl-CoA <=> Lauroyl-CoA + Acetyl-CoA. Lauroyl-CoA + Acetyl-CoA <=> CoA + 3-Oxotetradecanoyl-CoA (R03858, EC 2.3.1.16). Catalysed by acetyl-CoA acyltransferase 1: POT13, POT11.
9) Lauroyl-CoA => 2-trans-Dodecenoyl-CoA. Lauroyl-CoA + FAD <=> 2-trans-Dodecenoyl-CoA + FADH2 (R03857, EC 1.3.3.6, 1.3.8.7). Catalysed by acyl-CoA oxidase: ACOX2, POX1; acyl-CoA dehydrogenase: ACD99.
10) 2-trans-Dodecenoyl-CoA <=> (S)-3-Hydroxydodecanoyl-CoA. Reaction R04170. No gene is listed for this step.
11) (S)-3-Hydroxydodecanoyl-CoA <=> 3-Oxododecanoyl-CoA. Reaction R04741. No gene is listed for this step.
12) 3-Oxododecanoyl-CoA <=> Decanoyl-CoA + Acetyl-CoA. Decanoyl-CoA + Acetyl-CoA <=> CoA + 3-Oxododecanoyl-CoA (R04742, EC 2.3.1.16). Catalysed by acetyl-CoA acyltransferase 1: POT13, POT11.
13) Decanoyl-CoA => trans-Dec-2-enoyl-CoA. Decanoyl-CoA + FAD <=> trans-Dec-2-enoyl-CoA + FADH2 (R04754, EC 1.3.3.6, 1.3.8.7). Catalysed by acyl-CoA oxidase: ACOX2, POX1; acyl-CoA dehydrogenase: ACD99.
14) trans-Dec-2-enoyl-CoA <=> (S)-Hydroxydecanoyl-CoA. Reaction R04744. No gene is listed for this step.
15) (S)-Hydroxydecanoyl-CoA <=> 3-Oxodecanoyl-CoA. Reaction R04743. No gene is listed for this step.
16) 3-Oxodecanoyl-CoA <=> Octanoyl-CoA + Acetyl-CoA. Octanoyl-CoA + Acetyl-CoA <=> CoA + 3-Oxodecanoyl-CoA (R03778, EC 2.3.1.16). Catalysed by acetyl-CoA acyltransferase 1: POT13, POT11.
17) Octanoyl-CoA => trans-Oct-2-enoyl-CoA. Octanoyl-CoA + FAD <=> trans-Oct-2-enoyl-CoA + FADH2 (R03777, EC 1.3.3.6, 1.3.8.7). Catalysed by acyl-CoA oxidase: ACOX2, POX1; acyl-CoA dehydrogenase: ACD99.
18) trans-Oct-2-enoyl-CoA <=> (S)-3-Hydroxyoctanoyl-CoA. Reaction R04746. No gene is listed for this step.
19) (S)-3-Hydroxyoctanoyl-CoA <=> 3-Oxooctanoyl-CoA. Reaction R04745. No gene is listed for this step.
20) 3-Oxooctanoyl-CoA <=> Hexanoyl-CoA + Acetyl-CoA. Hexanoyl-CoA + Acetyl-CoA <=> CoA + 3-Oxooctanoyl-CoA (R04747, EC 2.3.1.16). Catalysed by acetyl-CoA acyltransferase 1: POT13, POT11.
21) Hexanoyl-CoA => trans-Hex-2-enoyl-CoA. Hexanoyl-CoA + FAD <=> trans-Hex-2-enoyl-CoA + FADH2 (R04751, EC 1.3.3.6, 1.3.8.7). Catalysed by acyl-CoA oxidase: ACOX2, POX1; acyl-CoA dehydrogenase: ACD99.
22) trans-Hex-2-enoyl-CoA <=> (S)-Hydroxyhexanoyl-CoA. Reaction R04749. No gene is listed for this step.
23) (S)-Hydroxyhexanoyl-CoA <=> 3-Oxohexanoyl-CoA. Reaction R04748. No gene is listed for this step.
24) 3-Oxohexanoyl-CoA <=> Butanoyl-CoA + Acetyl-CoA. Acetyl-CoA + Butanoyl-CoA <=> CoA + 3-Oxohexanoyl-CoA (R01177, EC 2.3.1.16, 2.3.1.9). Catalysed by acetyl-CoA C-acetyltransferase: ERG10 (PICST_31707), THIA (PICST_67034); acetyl-CoA acyltransferase 1: POT13, POT11.
25) Butanoyl-CoA <=> Crotonoyl-CoA. Butanoyl-CoA + FAD <=> FADH2 + Crotonoyl-CoA (R01175, EC 1.3.3.6, 1.3.8.7). Catalysed by acyl-CoA oxidase: ACOX2, POX1; acyl-CoA dehydrogenase: ACD99.
26) Crotonoyl-CoA <=> (S)-3-Hydroxybutanoyl-CoA. Reaction R03026. No gene is listed for this step.
27) (S)-3-Hydroxybutanoyl-CoA <=> Acetoacetyl-CoA. Reaction R01975. No gene is listed for this step.
28) Acetoacetyl-CoA <=> Acetyl-CoA. 2 Acetyl-CoA <=> CoA + Acetoacetyl-CoA (R00238, EC 2.3.1.16, 2.3.1.9). Catalysed by acetyl-CoA C-acetyltransferase: ERG10, THIA; acetyl-CoA acyltransferase 1: POT13, POT11.

[beta-Oxidation, peroxisome, VLCFA (module M00861, partly present)]
1) (6Z,9Z,12Z,15Z,18Z,21Z)-Tetracosahexaenoyl-CoA => (2E,6Z,9Z,12Z,15Z,18Z,21Z)-Tetracosaheptaenoyl-CoA. (6Z,9Z,12Z,15Z,18Z,21Z)-Tetracosahexaenoyl-CoA + Oxygen <=> (2E,6Z,9Z,12Z,15Z,18Z,21Z)-Tetracosaheptaenoyl-CoA + Hydrogen peroxide (R07934, EC 1.3.3.6). Catalysed by acyl-CoA oxidase: ACOX2, POX1.
2) (2E,6Z,9Z,12Z,15Z,18Z,21Z)-Tetracosaheptaenoyl-CoA => (3R,6Z,9Z,12Z,15Z,18Z,21Z)-3-Hydroxytetracosahexaenoyl-CoA. Reaction R07935. No gene is listed for this step.
3) (3R,6Z,9Z,12Z,15Z,18Z,21Z)-3-Hydroxytetracosahexaenoyl-CoA => (6Z,9Z,12Z,15Z,18Z,21Z)-3-Oxotetracosahexaenoyl-CoA. Reaction R07936. No gene is listed for this step.
4) (6Z,9Z,12Z,15Z,18Z,21Z)-3-Oxotetracosahexaenoyl-CoA => (4Z,7Z,10Z,13Z,16Z,19Z)-Docosahexaenoyl-CoA. (4Z,7Z,10Z,13Z,16Z,19Z)-Docosahexaenoyl-CoA + Acetyl-CoA <=> CoA + (6Z,9Z,12Z,15Z,18Z,21Z)-3-Oxotetracosahexaenoyl-CoA (R07937, EC 2.3.1.16). Catalysed by acetyl-CoA acyltransferase 1: POT13, POT11.
5) New starting compound: (6Z,9Z,12Z,15Z,18Z)-Tetracosapentaenoyl-CoA => (2E,6Z,9Z,12Z,15Z,18Z)-Tetracosahexaenoyl-CoA. (6Z,9Z,12Z,15Z,18Z)-Tetracosapentaenoyl-CoA + Oxygen <=> (2E,6Z,9Z,12Z,15Z,18Z)-Tetracosahexaenoyl-CoA + Hydrogen peroxide (R07950, EC 1.3.3.6). Catalysed by acyl-CoA oxidase: ACOX2, POX1.
6) (2E,6Z,9Z,12Z,15Z,18Z)-Tetracosahexaenoyl-CoA => (3R,6Z,9Z,12Z,15Z,18Z)-3-Hydroxytetracosapentaenoyl-CoA. Reaction R07951. No gene is listed for this step.
7) (3R,6Z,9Z,12Z,15Z,18Z)-3-Hydroxytetracosapentaenoyl-CoA => (6Z,9Z,12Z,15Z,18Z)-3-Oxotetracosapentaenoyl-CoA. Reaction R07952. No gene is listed for this step.
8) (6Z,9Z,12Z,15Z,18Z)-3-Oxotetracosapentaenoyl-CoA => (4Z,7Z,10Z,13Z,16Z)-Docosapentaenoyl-CoA. (4Z,7Z,10Z,13Z,16Z)-Docosapentaenoyl-CoA + Acetyl-CoA <=> CoA + (6Z,9Z,12Z,15Z,18Z)-3-Oxotetracosapentaenoyl-CoA (R07953, EC 2.3.1.16). Catalysed by acetyl-CoA acyltransferase 1: POT13, POT11.

[Further reactions]
  trans-Hex-2-enoyl-CoA => Hexanoyl-CoA. trans-Hex-2-enoyl-CoA + NADPH + H+ <=> Hexanoyl-CoA + NADP+ (R06985, EC 1.3.1.38). Catalysed by mitochondrial enoyl-[acyl-carrier protein] reductase / trans-2-enoyl-CoA reductase: ETR2, ETR1.
  trans-Oct-2-enoyl-CoA => Octanoyl-CoA. Octanoyl-CoA + NADP+ <=> trans-Oct-2-enoyl-CoA + NADPH + H+ (R03776, EC 1.3.1.38). Catalysed by mitochondrial enoyl-[acyl-carrier protein] reductase / trans-2-enoyl-CoA reductase: ETR2, ETR1.
  trans-Dec-2-enoyl-CoA => Decanoyl-CoA. Decanoyl-CoA + NADP+ <=> trans-Dec-2-enoyl-CoA + NADPH + H+ (R04753, EC 1.3.1.38). Catalysed by mitochondrial enoyl-[acyl-carrier protein] reductase / trans-2-enoyl-CoA reductase: ETR2, ETR1.
  2-trans-Dodecenoyl-CoA => Lauroyl-CoA. Lauroyl-CoA + NADP+ <=> 2-trans-Dodecenoyl-CoA + NADPH + H+ (R03856, EC 1.3.1.38). Catalysed by mitochondrial enoyl-[acyl-carrier protein] reductase / trans-2-enoyl-CoA reductase: ETR2, ETR1.
  trans-Tetradec-2-enoyl-CoA => Tetradecanoyl-CoA. Tetradecanoyl-CoA + NADP+ <=> trans-Tetradec-2-enoyl-CoA + NADPH + H+ (R03989, EC 1.3.1.38). Catalysed by mitochondrial enoyl-[acyl-carrier protein] reductase / trans-2-enoyl-CoA reductase: ETR2, ETR1.
  trans-Hexadec-2-enoyl-CoA => Palmitoyl-CoA. Palmitoyl-CoA + NADP+ <=> trans-Hexadec-2-enoyl-CoA + NADPH + H+ (R01278, EC 1.3.1.38). Catalysed by mitochondrial enoyl-[acyl-carrier protein] reductase / trans-2-enoyl-CoA reductase: ETR2, ETR1.
  Hexadecanoic acid => Palmitoyl-CoA. ATP + Hexadecanoic acid + CoA <=> AMP + Palmitoyl-CoA + Diphosphate (R01280, EC 6.2.1.3). Catalysed by long-chain-fatty-acid---CoA ligase: FAA23 (PICST_35069), LACS1 (PICST_49655), FAA24 (PICST_55002), FAA25 (PICST_58181), FAA4 (PICST_65071), FAA22 (PICST_89450).
  Hexadecanoyl-[acp] => 3-Oxostearoyl-[acp]. Hexadecanoyl-[acp] + Malonyl-[acyl-carrier protein] <=> 3-Oxostearoyl-[acp] + Acyl-carrier protein + CO2 (R07762, EC 2.3.1.179, 2.3.1.199). Catalysed by 3-oxoacyl-[acyl-carrier-protein] synthase II: CEM1; fatty acid elongase 2: ELO2 (PICST_34675); fatty acid elongase 3: PICST_20287.
  3-Oxostearoyl-[acp] => (3R)-3-Hydroxyoctadecanoyl-[acyl-carrier protein]. 3-Oxostearoyl-[acp] + NADPH + H+ <=> (3R)-3-Hydroxyoctadecanoyl-[acyl-carrier protein] + NADP+ (R07763, EC 1.1.1.100). Catalysed by 3-oxoacyl-[acyl-carrier protein] reductase: OAR1.
  Hexadecanoyl-[acp] => Palmitoyl-CoA. Hexadecanoyl-[acp] + CoA <=> Palmitoyl-CoA + Acyl-carrier protein (R10700, EC 2.3.1.86). Catalysed by fatty acid synthase subunit beta, fungi type: FAS1.
  Palmitoyl-CoA => Hexadecanoic acid. Palmitoyl-CoA + H2O <=> CoA + Hexadecanoic acid (R01274, EC 3.1.2.22). Catalysed by palmitoyl-protein thioesterase: PICST_83712.
  Palmitoyl-CoA => 3-Oxostearoyl-CoA. Malonyl-CoA + Palmitoyl-CoA <=> 3-Oxostearoyl-CoA + CoA + CO2 (R07758, EC 2.3.1.199). Catalysed by fatty acid elongase 2: ELO2; fatty acid elongase 3: PICST_20287.
  3-Oxostearoyl-CoA => 3-Hydroxyoctadecanoyl-CoA. 3-Oxostearoyl-CoA + NADPH + H+ <=> 3-Hydroxyoctadecanoyl-CoA + NADP+ (R07759, EC 1.1.1.330). Catalysed by 17beta-estradiol 17-dehydrogenase / very-long-chain 3-oxoacyl-CoA reductase: YBO9 (PICST_79198).
  3-Hydroxyoctadecanoyl-CoA => (2E)-Octadecenoyl-CoA. 3-Hydroxyoctadecanoyl-CoA <=> (2E)-Octadecenoyl-CoA + H2O (R07760, EC 4.2.1.134). Catalysed by very-long-chain (3R)-3-hydroxyacyl-CoA dehydratase: PICST_56836, PICST_57597.
  (2E)-Octadecenoyl-CoA => Stearoyl-CoA. (2E)-Octadecenoyl-CoA + NADPH + H+ <=> Stearoyl-CoA + NADP+ (R07761, EC 1.3.1.93). Catalysed by very-long-chain enoyl-CoA reductase: TSC13 (PICST_39084).
  Links Stearoyl-CoA and Oleoyl-CoA. Stearoyl-CoA + 2 Ferrocytochrome b5 + Oxygen + 2 H+ <=> Oleoyl-CoA + 2 Ferricytochrome b5 + 2 H2O (R02222, EC 1.14.19.1). Catalysed by stearoyl-CoA desaturase (Delta-9 desaturase): OLE2 (PICST_48736), OLE1 (PICST_70693).
  Links Oleoyl-CoA and Linoleoyl-CoA. Oleoyl-CoA + 2 Ferrocytochrome b5 + Oxygen + 2 H+ <=> Linoleoyl-CoA + 2 Ferricytochrome b5 + 2 H2O (R11043, EC 1.14.19.6). Catalysed by omega-6 fatty acid desaturase / acyl-lipid omega-6 desaturase (Delta-12 desaturase): ODD1 (PICST_72518).
  Linoleoyl-CoA => (9Z,12Z,15Z)-Octadecatrienoyl-CoA. Linoleoyl-CoA + 2 Ferrocytochrome b5 + Oxygen + 2 H+ <=> (9Z,12Z,15Z)-Octadecatrienoyl-CoA + 2 Ferricytochrome b5 + 2 H2O (R12205, EC 1.14.19.-). Catalysed by omega-3 fatty acid desaturase (Delta-15 desaturase): PICST_81126.

[Modules complete in this genome]
  beta-Oxidation, acyl-CoA synthesis (M00086)
  Fatty acid elongation in endoplasmic reticulum (M00415)
  Fatty acid biosynthesis, initiation (M00082)
  Fatty acid biosynthesis, elongation (M00083)
  Fatty acid biosynthesis in mitochondria, fungi (M00874)
